One subsystem of Penicillium chrysogenum genome-scale model (SysBioChalmers/RAVEN), a genome-scale metabolic model of Penicillium chrysogenum: 14 reactions.

1. pyruvate:2-oxobutanoate acetaldehydetransferase (decarboxylating), EC 2.2.1.6
   2-oxobutanoate + pyruvate => acetohydroxybutyrate + CO2  (mitochondria)

2. (S)-2-aceto-2-hydroxybutanoate:NADP+ oxidoreductase (isomerizing), EC 1.1.1.86
   acetohydroxybutyrate + NADPH => (R)-3-hydroxy-3-methyl-2-oxopentanoate + NADP(+)  (mitochondria)

3. (R)-2,3-dihydroxy-3-methylpentanoate:NADP+ oxidoreductase (isomerizing), EC 1.1.1.86
   (R)-3-hydroxy-3-methyl-2-oxopentanoate + NADPH => (2R,3R)-2,3-dihydroxy-3-methylpentanoate + NADP(+)  (mitochondria)

4. (R)-2,3-dihydroxy-3-methylpentanoate:NADP+ oxidoreductase (isomerizing), EC 4.2.1.9
   (2R,3R)-2,3-dihydroxy-3-methylpentanoate => 3-methyl-2-oxopentanoate + H2O  (mitochondria)

5. (S)-2-acetolactate methylmutase, EC 1.1.1.86
   2-acetolactate => (R)-3-hydroxy-3-methyl-2-oxobutanoate  (mitochondria)

6. (R)-2,3-dihydroxy-3-methylbutanoate:NADP+ oxidoreductase (isomerizing), EC 1.1.1.86
   (R)-3-hydroxy-3-methyl-2-oxobutanoate + NADPH => (R)-2,3-dihydroxy-3-methylbutanoate + NADP(+)  (mitochondria)

7. (R)-2,3-dihydroxy-3-methylbutanoate hydro-lyase, EC 4.2.1.9
   (R)-2,3-dihydroxy-3-methylbutanoate => 3-methyl-2-oxobutanoate + H2O  (mitochondria)

8. L-valine:2-oxoglutarate aminotransferase, EC 2.6.1.42
   3-methyl-2-oxobutanoate + L-glutamate <=> 2-oxoglutarate + L-valine  (mitochondria)

9. acetyl-CoA:3-methyl-2-oxobutanoate C-acetyltransferase (thioester-hydrolysing, carboxymethyl-forming), EC 2.3.3.13
   3-methyl-2-oxobutanoate + acetyl-CoA + H2O => 2-isopropylmalate + CoA  (mitochondria)

10. 3-isopropylmalate hydro-lyase, EC 4.2.1.33
   3-isopropylmalate <=> 2-isopropylmaleate + H2O  (cytosol)

11. 2-isopropylmalate hydro-lyase, EC 4.2.1.33
   2-isopropylmalate <=> 2-isopropylmaleate + H2O  (cytosol)

12. 3-isopropylmalate dehydrogenase, EC 1.1.1.85
   3-isopropylmalate + NAD(+) <=> (2S)-2-isopropyl-3-oxosuccinate + NADH  (cytosol)

13. spontaneous conversion
   (2S)-2-isopropyl-3-oxosuccinate => 4-methyl-2-oxopentanoate + CO2  (cytosol)

14. branched chain amino acid aminotransferase, EC 2.6.1.42
   4-methyl-2-oxopentanoate + L-glutamate <=> 2-oxoglutarate + L-leucine  (cytosol)

Subsystem: Valine, leucine and isoleucine biosynthesis